Organism: Rattus norvegicus
Category: Metabolic
Propagated by homology from PW026276

Reactions among these elements
1. Dihydroxyacetone phosphate + NADH => Glycerol 3-phosphate + NAD; enzyme: Glycerol-3-phosphate dehydrogenase [NAD(+)], cytoplasmic
2. Adrenoyl-CoA + Glycerol 3-phosphate => Coenzyme A + LysoPA(22:4(7Z,10Z,13Z,16Z)/0:0); enzyme: Glycerol-3-phosphate acyltransferase (Gpat2)
3. LysoPA(22:4(7Z,10Z,13Z,16Z)/0:0) + Stearidonoyl-CoA => Coenzyme A + PA(22:4(7Z,10Z,13Z,16Z)/18:4(6Z,9Z,12Z,15Z)); enzyme: 1-Acyl-sn-glycerol-3-phosphate acyltransferase
4. PA(22:4(7Z,10Z,13Z,16Z)/18:4(6Z,9Z,12Z,15Z)) + Water => DG(22:4(7Z,10Z,13Z,16Z)/18:4(6Z,9Z,12Z,15Z)/0:0) + Phosphate; enzyme: Phosphatidate phosphatase
5. DG(22:4(7Z,10Z,13Z,16Z)/18:4(6Z,9Z,12Z,15Z)/0:0) + Eicosapentaenoyl-CoA => TG(22:4(7Z,10Z,13Z,16Z)/18:4(6Z,9Z,12Z,15Z)/20:5(5Z,8Z,11Z,14Z,17Z)) + Coenzyme A; enzyme: Diacylglycerol O-acyltransferase

Proteins
Glycerol-3-phosphate dehydrogenase [NAD(+)], cytoplasmic (Gpd1, Q5I0F4)

Metabolites
Adrenoyl-CoA; Coenzyme A; DG(22:4(7Z,10Z,13Z,16Z)/18:4(6Z,9Z,12Z,15Z)/0:0); Dihydroxyacetone phosphate; Eicosapentaenoyl-CoA; Glycerol 3-phosphate; Hydrogen Ion; LysoPA(22:4(7Z,10Z,13Z,16Z)/0:0); NAD; NADH; PA(22:4(7Z,10Z,13Z,16Z)/18:4(6Z,9Z,12Z,15Z)); Phosphate; Stearidonoyl-CoA; TG(22:4(7Z,10Z,13Z,16Z)/18:4(6Z,9Z,12Z,15Z)/20:5(5Z,8Z,11Z,14Z,17Z)); Water

Summary
A triglyceride (TG, triacylglycerol, TAG, or triacylglyceride) is an ester derived from glycerol and three fatty acids. Triglycerides are the main constituents of body fat in humans and other animals, as well as vegetable fat. They are also present in the blood to enable the bidirectional transference of adipose fat and blood glucose from the liver, and are a major component of human skin oils. (Wikipedia) De novo biosynthesis of triglycerides is also known as the phosphatidic acid pathway, and it is mainly associated with the liver and adipose tissue. All membrane-localized enzymes are coloured dark green in the image. First, dihydroxyacetone phosphate (or glycerone phosphate) from glycolysis is used by the cytosolic enzyme glycerol-3-phosphate dehydrogenase [NAD(+)] to synthesize sn-glycerol 3-phosphate. Second, the mitochondrial outer membrane enzyme glycerol-3-phosphate acyltransferase esterifies an acyl-group to the sn-1 position of sn-glycerol 3-phosphate to form 1-acyl-sn-glycerol 3-phosphate (lysophosphatidic acid or LPA). The next three steps are localized to the endoplasmic reticulum membrane. The enzyme 1-acyl-sn-glycerol-3-phosphate acyltransferase converts LPA into phosphatidic acid (1,2-diacyl-sn-glycerol 3-phosphate) by esterifying an acyl-group to the sn-2 position of the glycerol backbone. Next, magnesium-dependent phosphatidate phosphatase catalyzes the conversion of phosphatidic acid into diacylglycerol. Last, the enzyme diacylglycerol O-acyltransferase synthesizes triacylglycerol from diacylglycerol and a fatty acyl-CoA.

Pathway: De Novo Triacylglycerol Biosynthesis TG(22:4(7Z,10Z,13Z,16Z)/18:4(6Z,9Z,12Z,15Z)/20:5(5Z,8Z,11Z,14Z,17Z)) (PW175594)